One subsystem of met_ana (SBRG/MetPath), a genome-scale metabolic model of Escherichia coli str. K-12 substr. MG1655: 219 reactions and 179 genes (part 2 of 2).

reaction | equation | compartment | EC | gene rule | PMID
Coproporphyrinogen oxidase (O2 required) | Coproporphyrinogen III + 2 H+ + O2 => 2 CO2 + 2 H2O + Protoporphyrinogen IX | cytosol | 1.3.3.3 | hemF | -
Protoporphyrinogen oxidase (aerobic) | 1.5 O2 + Protoporphyrinogen IX => 3 H2O + Protoporphyrin | cytosol | 1.3.3.4 | hemG | -
Protoporphyrinogen oxidase (anaerobic) | 3 Fumarate + Protoporphyrinogen IX => Protoporphyrin + 3 Succinate | cytosol | 1.3.3.4 | hemG | -
Oxygen Independent coproporphyrinogen-III oxidase | 2 S-Adenosyl-L-methionine + Coproporphyrinogen III => 2 CO2 + 2 5'-Deoxyadenosine + 2 L-Methionine + Protoporphyrinogen IX | cytosol | 1.3.98.3, 1.3.99.22 | hemN | -
O-Phospho-4-hydroxy-L-threonine:2-oxoglutarate aminotransferase | L-Glutamate + 2-Oxo-3-hydroxy-4-phosphobutanoate <=> 2-Oxoglutarate + O-Phospho-4-hydroxy-L-threonine | cytosol | 2.6.1.52 | serC | -
2-succinyl-5-enolpyruvyl-6-hydroxy-3-cyclohexene-1-carboxylate synthase | 2-Oxoglutarate + H+ + Isochorismate => 2-succinyl-5-enolpyruvyl-6-hydroxy-3-cyclohexene-1-carboxylate + CO2 | cytosol | 2.2.1.9 | menD | -
2-succinyl-6-hydroxy-2,4-cyclohexadiene 1-carboxylate synthase | 2-succinyl-5-enolpyruvyl-6-hydroxy-3-cyclohexene-1-carboxylate => 2-Succinyl-6-hydroxy-2,4-cyclohexadiene-1-carboxylate + Pyruvate | cytosol | 4.2.99.20 | menH | -
O-succinylbenzoate-CoA synthase | 2-Succinyl-6-hydroxy-2,4-cyclohexadiene-1-carboxylate => H2O + O-Succinylbenzoate | cytosol | 4.2.1.113 | menC | -
O-succinylbenzoate-CoA ligase | ATP + Coenzyme A + O-Succinylbenzoate => AMP + Diphosphate + O-Succinylbenzoyl-CoA | cytosol | 6.2.1.26 | menE | -
1,4-dihydroxy-2-napthoyl-CoA synthase | H+ + O-Succinylbenzoyl-CoA => 1,4-dihydroxy-2-napthoyl-CoA + H2O | cytosol | - | menB | -
1,4-dihydroxy-2-napthoyl-CoA thioesterase | 1,4-dihydroxy-2-napthoyl-CoA + H2O => Coenzyme A + 1,4-Dihydroxy-2-naphthoate + H+ | cytosol | - | ybgC | -
4-Hydroxy-L-threonine synthase | H2O + O-Phospho-4-hydroxy-L-threonine => 4-Hydroxy-L-threonine + Phosphate | cytosol | 4.2.3, 4.2.3.1 | thrC | -
4-amino-2-methyl-5-phosphomethylpyrimidine synthetase | 5-amino-1-(5-phospho-D-ribosyl)imidazole + H2O + Nicotinamide adenine dinucleotide => 4-Amino-2-methyl-5-phosphomethylpyrimidine + 2 Formate + 3 H+ + Nicotinamide adenine dinucleotide - reduced | cytosol | - | thiC | -
Phosphomethylpyrimidine kinase | 4-Amino-2-methyl-5-phosphomethylpyrimidine + ATP => 2-Methyl-4-amino-5-hydroxymethylpyrimidine diphosphate + ADP | cytosol | 2.7.4.7 | thiD | -
2-Methyl-4-amino-5-hydroxymethylpyrimidine diphosphatase | 2-Methyl-4-amino-5-hydroxymethylpyrimidine diphosphate + H2O => 4-Amino-2-methyl-5-phosphomethylpyrimidine + H+ + Phosphate | cytosol | - | cof or nudJ | -
Aspartate 1-decarboxylase | L-Aspartate + H+ => Beta-Alanine + CO2 | cytosol | 4.1.1.11, 4.1.1.15 | panD | -
Pantothenate synthase | Beta-Alanine + ATP + (R)-Pantoate => AMP + H+ + (R)-Pantothenate + Diphosphate | cytosol | 6.3.2.1 | panC | -
Pantothenate kinase | ATP + (R)-Pantothenate => D-4'-Phosphopantothenate + ADP + H+ | cytosol | 2.7.1.33 | coaA | -
Phosphopantothenate-cysteine ligase | D-4'-Phosphopantothenate + CTP + L-Cysteine => N-((R)-4-Phosphopantothenoyl)-L-cysteine + CMP + H+ + Diphosphate | cytosol | 6.3.2.5 | dfp | -
Phosphopantothenoylcysteine decarboxylase | N-((R)-4-Phosphopantothenoyl)-L-cysteine + H+ => CO2 + Pantetheine 4'-phosphate | cytosol | 4.1.1.36 | dfp | -
Pantetheine-phosphate adenylyltransferase | ATP + H+ + Pantetheine 4'-phosphate => Dephospho-CoA + Diphosphate | cytosol | 2.7.7.3 | coaD | -
Dephospho-CoA kinase | ATP + Dephospho-CoA => ADP + Coenzyme A + H+ | cytosol | 2.7.1.24 | coaE | -
Triphosphoribosyl-dephospho-CoA synthase | ATP + Dephospho-CoA => 2'-(5''-triphosphoribosyl)-3'-dephospho-CoA + Adenine | cytosol | 2.4.2.52 | citG | -
L-aspartate oxidase | L-Aspartate + Ubiquinone-8 => H+ + Iminoaspartate + Ubiquinol-8 | cytosol | - | nadB | -
Quinolinate synthase | Dihydroxyacetone phosphate + Iminoaspartate => 2 H2O + Phosphate + Quinolinate | cytosol | 2.5.1.72 | nadA | -
Nicotinate-nucleotide diphosphorylase (carboxylating) | 2 H+ + 5-Phospho-alpha-D-ribose 1-diphosphate + Quinolinate => CO2 + Nicotinate D-ribonucleotide + Diphosphate | cytosol | 2.4.2.19 | nadC | -
Nicotinate-nucleotide dimethylbenzimidazole phosphoribosyltransferase | 5,6-Dimethylbenzimidazole + Nicotinate D-ribonucleotide => N1-(5-Phospho-alpha-D-ribosyl)-5,6-dimethylbenzimidazole + H+ + Nicotinate | cytosol | 2.4.2.21 | cobT | -
Alpha-ribazole 5-phosphate phosphatase | N1-(5-Phospho-alpha-D-ribosyl)-5,6-dimethylbenzimidazole + H2O => Phosphate + N1-(alpha-D-ribosyl)-5,6-dimethylbenzimidazole | cytosol | 3.1.3.73 | cobC | -
Adenosylcobalamin 5'-phosphate synthase | Adenosine-GDP-cobinamide + N1-(alpha-D-ribosyl)-5,6-dimethylbenzimidazole => Adenosylcobalamin + GMP + H+ | cytosol | 2.7.8.26 | cobS | -
Cob(I)alamin adenosyltransferase | ATP + Cob(I)alamin + H+ <=> Adenosylcobalamin + Inorganic triphosphate | cytosol | 2.5.1.17 | btuR | -
Cobinamide adenyltransferase | ATP + Cobinamide + H+ <=> Adenosyl cobinamide + Inorganic triphosphate | cytosol | 2.5.1.17 | btuR | -
Adenosyl cobinamide kinase | Adenosyl cobinamide + ATP => Adenosyl cobinamide phosphate + ADP + H+ | cytosol | 2.7.1.156 | cobU | -
Adenosyl cobinamide phosphate guanyltransferase | Adenosyl cobinamide phosphate + GTP + H+ => Adenosine-GDP-cobinamide + Diphosphate | cytosol | 2.7.7.62 | cobU | -
Nicotinic acid mononucleotide pyrophosphorylase | ATP + H2O + Nicotinate + 5-Phospho-alpha-D-ribose 1-diphosphate => ADP + Nicotinate D-ribonucleotide + Phosphate + Diphosphate | cytosol | 6.3.4.21 | pncB | -
L-aspartate oxidase | L-Aspartate + Menaquinone 8 => H+ + Iminoaspartate + Menaquinol 8 | cytosol | - | nadB | -
L-aspartate oxidase | L-Aspartate + Fumarate => H+ + Iminoaspartate + Succinate | cytosol | 1.5.99 | nadB | -
L-aspartate oxidase | L-Aspartate + O2 => H+ + Hydrogen peroxide + Iminoaspartate | cytosol | 1.4.3.16 | nadB | -
Biotin sulfoxide reductase | D-biotin d-sulfoxide + H+ + Nicotinamide adenine dinucleotide - reduced => Biotin + H2O + Nicotinamide adenine dinucleotide | cytosol | - | bisC | -
Biotin sulfoxide reductase | D-biotin d-sulfoxide + H+ + Nicotinamide adenine dinucleotide phosphate - reduced => Biotin + H2O + Nicotinamide adenine dinucleotide phosphate | cytosol | 1.-.-.- | bisC | -
Chorismate pyruvate lyase | Chorismate => 4-Hydroxybenzoate + Pyruvate | cytosol | 4.1.3.40 | ubiC | -
Cyclic pyranopterin monophosphate synthase | GTP + H2O => Cyclic pyranopterin monophosphate + Diphosphate | cytosol | 4.1.99.18 | moaA and moaC | -
3,4-Dihydroxy-2-butanone-4-phosphate synthase | D-Ribulose 5-phosphate => 3,4-dihydroxy-2-butanone 4-phosphate + Formate + H+ | cytosol | 4.1.99.12 | ribB | -
Riboflavin synthase | 4-(1-D-Ribitylamino)-5-aminouracil + 3,4-dihydroxy-2-butanone 4-phosphate => 6,7-Dimethyl-8-(1-D-ribityl)lumazine + 2 H2O + Phosphate | cytosol | 2.5.1.78, 2.5.1.9 | ribC | -
Riboflavin synthase | 2 6,7-Dimethyl-8-(1-D-ribityl)lumazine => 4-(1-D-Ribitylamino)-5-aminouracil + Riboflavin | cytosol | 2.5.1.9 | ribE | -
Flavin reductase | H+ + Nicotinamide adenine dinucleotide phosphate - reduced + Riboflavin => Nicotinamide adenine dinucleotide phosphate + Reduced riboflavin | cytosol | 1.5.1.30, 1.5.1.41 | fre or (cysI and cysJ) | -
Flavin reductase (NAD) | H+ + Nicotinamide adenine dinucleotide - reduced + Riboflavin => Nicotinamide adenine dinucleotide + Reduced riboflavin | cytosol | 1.5.1.36, 1.5.1.41 | fre | -
Riboflavin kinase | ATP + Riboflavin => ADP + FMN + H+ | cytosol | 2.7.1.26 | ribF | -
FMN adenylyltransferase | ATP + FMN + H+ => Flavin adenine dinucleotide oxidized + Diphosphate | cytosol | 2.7.7.2 | ribF | -
FMN reductase | FMN + H+ + Nicotinamide adenine dinucleotide - reduced => Reduced FMN + Nicotinamide adenine dinucleotide | cytosol | 1.5.1.-, 1.5.1.36, 1.5.1.39 | ssuE or fre | -
FMN reductase | FMN + H+ + Nicotinamide adenine dinucleotide phosphate - reduced => Reduced FMN + Nicotinamide adenine dinucleotide phosphate | cytosol | 1.5.1.-, 1.5.1.38, 1.5.1.39 | fre or ssuE or (cysI and cysJ) | -
2,3-dihydroxybenzoylserine hydrolase | 2,3-dihydroxybenzoylserine + H2O => 2,3-Dihydroxybenzoate + L-Serine | cytosol | - | - | -
2,3-dihydro-2,3-dihydroxybenzoate dehydrogenase | 2,3-Dihydro-2,3-dihydroxybenzoate + Nicotinamide adenine dinucleotide <=> 2,3-Dihydroxybenzoate + H+ + Nicotinamide adenine dinucleotide - reduced | cytosol | 1.3.1.28 | entA | -
2,3-dihydroxybenzoate adenylate synthase | 2,3-Dihydroxybenzoate + ATP + H+ => (2,3-Dihydroxybenzoyl)adenylate + Diphosphate | cytosol | 2.7.7.58 | entE | -
Enterochelin synthase | 3 (2,3-Dihydroxybenzoyl)adenylate + 3 L-seryl-AMP => 6 AMP + Enterochelin + 9 H+ | cytosol | - | entD | -
(L-seryl)adenylate synthase | ATP + H+ + L-Serine <=> Diphosphate + L-seryl-AMP | cytosol | - | entF | -
1-Deoxy-D-xylulose kinase | ATP + 1-deoxy-D-xylulose => ADP + 1-deoxy-D-xylulose 5-phosphate + H+ | cytosol | 2.7.1 | xylB | -
Erythrose 4-phosphate dehydrogenase | D-Erythrose 4-phosphate + H2O + Nicotinamide adenine dinucleotide <=> 4-Phospho-D-erythronate + 2 H+ + Nicotinamide adenine dinucleotide - reduced | cytosol | 1.2.1.72 | epd or gapA | -
Erythronate 4-phosphate (4per) dehydrogenase | 4-Phospho-D-erythronate + Nicotinamide adenine dinucleotide <=> H+ + Nicotinamide adenine dinucleotide - reduced + 2-Oxo-3-hydroxy-4-phosphobutanoate | cytosol | 1.1.1.290 | pdxB | -
FAD reductase | Flavin adenine dinucleotide oxidized + H+ + Nicotinamide adenine dinucleotide - reduced => Flavin adenine dinucleotide reduced + Nicotinamide adenine dinucleotide | cytosol | 1.5.1.36, 1.5.1.37, 1.5.1.45 | fre | -
FAD reductase | Flavin adenine dinucleotide oxidized + H+ + Nicotinamide adenine dinucleotide phosphate - reduced => Flavin adenine dinucleotide reduced + Nicotinamide adenine dinucleotide phosphate | cytosol | 1.5.1.30, 1.5.1.45 | cysI and cysJ | -
GDP diphosphokinase | ATP + GDP => AMP + H+ + Guanosine 3',5'-bis(diphosphate) | cytosol | 2.7.6.5 | relA or spoT | -
Guanosine-3',5'-bis(diphosphate) 3'-diphosphatase | H2O + Guanosine 3',5'-bis(diphosphate) => GDP + Diphosphate | cytosol | 3.1.7.2 | spoT | -
Glutathione hydralase (periplasmic) | Reduced glutathione + H2O => Cys-Gly + L-Glutamate | periplasm | 3.4.19, 3.4.19.13 | ggt | -
GTP cyclohydrolase I | GTP + H2O => 2-Amino-4-hydroxy-6-(erythro-1,2,3-trihydroxypropyl)dihydropteridine triphosphate + Formate + H+ | cytosol | 3.5.4.16 | folE | -
6-carboxy-5,6,7,8-tetrahydropterin synthase | 2-Amino-4-hydroxy-6-(erythro-1,2,3-trihydroxypropyl)dihydropteridine triphosphate + H2O => Acetaldehyde + 6-carboxy-5,6,7,8-tetrahydropterin + H+ + Inorganic triphosphate | cytosol | 4.1.2.50 | queD | -
7-deaza-7-carboxyguanine synthase | 6-carboxy-5,6,7,8-tetrahydropterin + H+ => 7-deaza-7-carboxyguanine + Ammonium | cytosol | 4.3.99.3 | - | -
7-cyano-7-carbaguanine synthase | ATP + 7-deaza-7-carboxyguanine + Ammonium => ADP + H+ + H2O + Phosphate + 7-cyano-7-carbaguanine | cytosol | 6.3.4.20 | queC | -
7-cyano-7-deazaguanine reductase | 3 H+ + 2 Nicotinamide adenine dinucleotide phosphate - reduced + 7-cyano-7-carbaguanine => 2 Nicotinamide adenine dinucleotide phosphate + 7-aminomethyl-7-deazaguanine | cytosol | 1.7.1.13 | queF | -
Dihydroneopterin triphosphate 2'-epimerase | 2-Amino-4-hydroxy-6-(erythro-1,2,3-trihydroxypropyl)dihydropteridine triphosphate <=> Dihydromonapterin-triphosphate | cytosol | 5.1.99. | folX | -
Dihydroneopterin triphosphate pyrophosphatase | 2-Amino-4-hydroxy-6-(erythro-1,2,3-trihydroxypropyl)dihydropteridine triphosphate + H2O => Dihydroneopterin monophosphate + H+ + Diphosphate | cytosol | 3.6.1.67 | mutT or nudB | -
Dihydroneopterin monophosphate dephosphorylase | Dihydroneopterin monophosphate + H2O => Dihydroneopterin + Phosphate | cytosol | 3.6.1, 3.6.1.- | - | -
Dihydroneopterin aldolase reversible | Dihydroneopterin <=> 6-hydroxymethyl dihydropterin + Glycolaldehyde | cytosol | 4.1.2.25 | folB | -
6-hydroxymethyl-dihydropterin pyrophosphokinase | 6-hydroxymethyl dihydropterin + ATP => 6-hydroxymethyl-dihydropterin pyrophosphate + AMP + H+ | cytosol | 2.7.6.3 | folK | -
Dihydroneopterin epimerase | Dihydroneopterin <=> Dihydromonapterin | cytosol | - | folB | -
Dihydromonapterin reductase | Dihydromonapterin + H+ + Nicotinamide adenine dinucleotide phosphate - reduced => Nicotinamide adenine dinucleotide phosphate + Tetrahydromonapterin | cytosol | - | folM | -
GTP cyclohydrolase II (25drapp) | GTP + 3 H2O => 2,5-Diamino-6-(ribosylamino)-4-(3H)-pyrimidinone 5'-phosphate + Formate + 2 H+ + Diphosphate | cytosol | 3.5.4.25 | ribA | -
Diaminohydroxyphosphoribosylaminopryrimidine deaminase (25drapp) | 2,5-Diamino-6-(ribosylamino)-4-(3H)-pyrimidinone 5'-phosphate + H+ + H2O => 5-Amino-6-(5'-phosphoribosylamino)uracil + Ammonium | cytosol | 3.5.4.26 | ribD | -
5-amino-6-(5-phosphoribosylamino)uracil reductase | 5-Amino-6-(5'-phosphoribosylamino)uracil + H+ + Nicotinamide adenine dinucleotide phosphate - reduced => 5-Amino-6-(5'-phosphoribitylamino)uracil + Nicotinamide adenine dinucleotide phosphate | cytosol | 1.1.1.193 | ribD | -
Pyrimidine phosphatase | 5-Amino-6-(5'-phosphoribitylamino)uracil + H2O => 4-(1-D-Ribitylamino)-5-aminouracil + Phosphate | cytosol | 3.1.3.-, 3.1.3.104 | - | -
GTP diphosphokinase | ATP + GTP => AMP + Guanosine 3'-diphosphate 5'-triphosphate + H+ | cytosol | 2.7.6.5 | relA | -
Guanosine 3'-diphosphate 5'-triphosphate 3'-diphosphatase | Guanosine 3'-diphosphate 5'-triphosphate + H2O => GTP + Diphosphate | cytosol | 3.1.7.2 | spoT | -
Guanosine-5'-triphosphate,3'-diphosphate diphosphatase | Guanosine 3'-diphosphate 5'-triphosphate + H2O => H+ + Phosphate + Guanosine 3',5'-bis(diphosphate) | cytosol | 3.6.1.11, 3.6.1.40 | gpp | -
Hydroxyethylthiazole kinase | 4-Methyl-5-(2-hydroxyethyl)-thiazole + ATP => 4-Methyl-5-(2-phosphoethyl)-thiazole + ADP + H+ | cytosol | 2.7.1.50 | thiM | -
Hydroxymethylpyrimidine kinase (ATP) | 4-Amino-5-hydroxymethyl-2-methylpyrimidine + ATP => 4-Amino-2-methyl-5-phosphomethylpyrimidine + ADP + H+ | cytosol | 2.7.1.49 | thiD or pdxK | -
Isochorismate synthase | Chorismate <=> Isochorismate | cytosol | 5.4.4.2 | menF | -
Isochorismatase | H2O + Isochorismate => 2,3-Dihydro-2,3-dihydroxybenzoate + Pyruvate | cytosol | 3.3.2.1 | entB | -
Isochorismate synthase | Chorismate => Isochorismate | cytosol | 5.4.4.2 | entC | -
Lipoate-ATP adenylate transferase | ATP + Lipoate => Lipoyl-AMP + Diphosphate | cytosol | 2.7.7.63, 6.3.1.20 | lplA | -
Lipoyl-adenylate protein ligase | Lipoyl-AMP => AMP + Lipoate (protein bound) | cytosol | - | lplA | -
Lipoyl(octanoyl) transferase | H+ + Octanoyl-ACP (n-C8:0ACP) => Acyl carrier protein + Octanoate (protein bound) | cytosol | - | lipB | -
Malonyl-CoA methyltransferase | S-Adenosyl-L-methionine + Malonyl-CoA => S-Adenosyl-L-homocysteine + Malonyl-CoA methyl ester | cytosol | - | bioC | -
3-Oxo-glutaryl-[ACP] methyl ester synthase | H+ + Malonyl-[acyl-carrier protein] + Malonyl-CoA methyl ester => CO2 + Coenzyme A + 3-Oxo-glutaryl-[acyl-carrier protein] methyl ester | cytosol | - | fabH | -
3-Oxo-glutaryl-[ACP] methyl ester reductase | H+ + Nicotinamide adenine dinucleotide phosphate - reduced + 3-Oxo-glutaryl-[acyl-carrier protein] methyl ester => 3-Hydroxyglutaryl-[acyl-carrier protein] methyl ester + Nicotinamide adenine dinucleotide phosphate | cytosol | - | fabG | -
3-Oxo-glutaryl-[ACP] methyl ester dehydratase | 3-Hydroxyglutaryl-[acyl-carrier protein] methyl ester => Enoylglutaryl-[acyl-carrier protein] methyl ester + H2O | cytosol | 4.2.1.59 | fabZ | -
Enoylglutaryl-[ACP] methyl ester reductase | Enoylglutaryl-[acyl-carrier protein] methyl ester + H+ + Nicotinamide adenine dinucleotide phosphate - reduced => Glutaryl-[acyl-carrier protein] methyl ester + Nicotinamide adenine dinucleotide phosphate | cytosol | 1.3.1.10 | fabI | -
3-Oxo-pimeloyl-[ACP] methyl ester synthase | Glutaryl-[acyl-carrier protein] methyl ester + H+ + Malonyl-[acyl-carrier protein] => Acyl carrier protein + CO2 + 3-Oxo-pimeloyl-[acyl-carrier protein] methyl ester | cytosol | - | fabB | -
3-Oxo-pimeloyl-[ACP] methyl ester reductase | H+ + Nicotinamide adenine dinucleotide phosphate - reduced + 3-Oxo-pimeloyl-[acyl-carrier protein] methyl ester => 3-Hydroxypimeloyl-[acyl-carrier protein] methyl ester + Nicotinamide adenine dinucleotide phosphate | cytosol | - | fabG | -
3-Oxo-pimeloyl-[ACP] methyl ester dehydratase | 3-Hydroxypimeloyl-[acyl-carrier protein] methyl ester => Enoylpimeloyl-[acyl-carrier protein] methyl ester + H2O | cytosol | 4.2.1.59 | fabZ | -
Enoylpimeloyl-[ACP] methyl ester reductase | Enoylpimeloyl-[acyl-carrier protein] methyl ester + H+ + Nicotinamide adenine dinucleotide phosphate - reduced => Nicotinamide adenine dinucleotide phosphate + Pimeloyl-[acyl-carrier protein] methyl ester | cytosol | 1.3.1.10 | fabI | -
Pimeloyl-[ACP] methyl ester esterase | H2O + Pimeloyl-[acyl-carrier protein] methyl ester => Methanol + Pimeloyl-[acyl-carrier protein] | cytosol | 3.1.1.85 | bioH | -
3-methyl-2-oxobutanoate hydroxymethyltransferase | 3-Methyl-2-oxobutanoate + H2O + 5,10-Methylenetetrahydrofolate => 2-Dehydropantoate + 5,6,7,8-Tetrahydrofolate | cytosol | 2.1.2.11 | panB | -
2-dehydropantoate 2-reductase | 2-Dehydropantoate + H+ + Nicotinamide adenine dinucleotide phosphate - reduced => Nicotinamide adenine dinucleotide phosphate + (R)-Pantoate | cytosol | 1.1.1.169 | panE or ilvC | -
NAD diphosphatase | H2O + Nicotinamide adenine dinucleotide => AMP + 2 H+ + NMN | cytosol | 3.6.1.22, 3.6.1.9 | nudC or ligA | -
Nicotinamide-nucleotide adenylyltransferase | ATP + H+ + NMN => Nicotinamide adenine dinucleotide + Diphosphate | cytosol | 2.7.7.1, 2.7.7.18 | nadR or nadD | -
Nicotinamide-nucleotide amidase | H2O + NMN => Ammonium + Nicotinate D-ribonucleotide | cytosol | 3.5.1.42 | - | -
NMN nucleosidase | H2O + NMN => H+ + Nicotinamide + Alpha-D-Ribose 5-phosphate | cytosol | 3.2.2.14 | - | -
Nicotinamidase | H2O + Nicotinamide => Nicotinate + Ammonium | cytosol | 3.5.1.19 | pncA | -
NAD kinase | ATP + Nicotinamide adenine dinucleotide => ADP + H+ + Nicotinamide adenine dinucleotide phosphate | cytosol | 2.7.1.23 | nadK | -
NAD nucleosidase | H2O + Nicotinamide adenine dinucleotide => ADPribose + H+ + Nicotinamide | cytosol | 3.2.2.5, 3.2.2.6, 3.5.1.- | - | -
NADP phosphatase | H2O + Nicotinamide adenine dinucleotide phosphate => Nicotinamide adenine dinucleotide + Phosphate | cytosol | 3.1.3.-, 3.1.3.1, 3.1.3.2 | - | -
NAD synthase (nh3) | ATP + Deamino-NAD+ + Ammonium => AMP + H+ + Nicotinamide adenine dinucleotide + Diphosphate | cytosol | 6.3.1.5, 6.3.5.1 | nadE | -
Octanoate non-lipoylated apo domain ligase | ATP + H+ + Octanoate (n-C8:0) => AMP + Octanoate (protein bound) + Diphosphate | cytosol | - | lplA | -
Thiamine kinase | ATP + Thiamin => ADP + H+ + Thiamin monophosphate | cytosol | 2.7.1.89 | thiK | -
Tyrosine lyase | S-Adenosyl-L-methionine + Nicotinamide adenine dinucleotide phosphate - reduced + L-Tyrosine => P-Cresol + 5'-Deoxyadenosine + Dehydroglycine + H+ + L-Methionine + Nicotinamide adenine dinucleotide phosphate | cytosol | 4.1.99.19 | thiG | -

Subsystem: Cofactor and Prosthetic Group Biosynthesis